Path2Models BMID000000141386: Lysine biosynthesis
Organism: Sulfolobus tokodaii (strain DSM 16993 / JCM 10545 / NBRC 100140 / 7)
13 reactions and 13 genes.
The model assigns no subsystems; reactions are grouped by the KEGG pathway of their KEGG reaction, so a group may be only a fragment of its pathway. Arrows are two-way because the pipeline did not curate directions.

1. ATP:L-aspartate 4-phosphotransferase (MNXR861_i), EC 2.7.2.4
   ATP + L-aspartate(1-) <=> 4-phosphonato-L-aspartic acid(2-) + ADP  (intracellular)
   Genes: STK_RS06860

2. L-Aspartate-4-semialdehyde:NADP+ oxidoreductase (phosphorylating) (MNXR832_i), EC 1.2.1.11
   H(+) + 4-phosphonato-L-aspartic acid(2-) + NADPH <=> L-aspartate 4-semialdehyde + NADP(+) + phosphate  (intracellular)
   Genes: asd

3. L-Homoserine:NAD+ oxidoreductase (MNXR3044_i), EC 1.1.1.3
   H(+) + NADH(2-) + L-aspartate 4-semialdehyde <=> L-homoserine zwitterion + NAD(+)  (intracellular)
   Genes: STK_RS08485

4. L-homoserine:NADP+ oxidoreductase (MNXR3045_i), EC 1.1.1.3
   H(+) + L-aspartate 4-semialdehyde + NADPH <=> L-homoserine zwitterion + NADP(+)  (intracellular)
   Genes: STK_RS08485

5. LysW-gamma-L-alpha-aminoadipate 6-semialdehyde:NADP+ 6-oxidoreductase (phosphorylating) (MNXR19007_i), EC 1.2.1.-
   H(+) + LysW-gamma-L-alpha-aminoadipyl 6-phosphate + NADPH <=> 2 H(+) + LysW-gamma-L-alpha-aminoadipate 6-semialdehyde + NADP(+) + phosphate  (intracellular)
   Genes: argC

6. LysW-gamma-L-lysine:2-oxoglutarate 6-aminotransferase (MNXR36672_i), EC 2.6.1.-
   H(+) + LysW-gamma-L-lysine + 2-oxoglutarate <=> LysW-gamma-L-alpha-aminoadipate 6-semialdehyde + L-glutamate  (intracellular)
   Genes: lysJ

7. L-2-aminoadipate:2-oxoglutarate aminotransferase (MNXR30562_i), EC 2.6.1.39
   2-oxoglutarate + L-2-aminoadipate <=> 2-oxoadipate(2-) + L-glutamate  (intracellular)
   Genes: STK_RS07910

8. L-aspartate-4-semialdehyde hydro-lyase [adding pyruvate and cyclizing; (2S,4S)-4-hydroxy-2,3,4,5-tetrahydrodipicolinate-forming] (MNXR61396_i), EC 4.3.3.-, 4.3.3.7
   pyruvate + L-aspartate 4-semialdehyde <=> H(+) + H2O + (4S)-4-hydroxy-2,3,4,5-tetrahydro-(2S)-dipicolinate  (intracellular)
   Genes: STK_RS12355

9. LysW-gamma-L-lysine carboxypeptidase (MNXR19009_i)
   H(+) + LysW-gamma-L-lysine + H2O <=> alpha-Aminoadipate carrier protein LysW + L-lysinium(1+)  (intracellular)
   Genes: STK_RS01050

10. LysW:L-2-aminoadipate ligase (ADP-forming) (MNXR19005_i), EC 6.3.2.-
   alpha-Aminoadipate carrier protein LysW + L-2-aminoadipate + ATP <=> LysW-gamma-L-alpha-aminoadipate + ADP + phosphate  (intracellular)
   Genes: lysX or lysX

11. ATP:LysW-gamma-L-alpha-aminoadipate 6-phosphotransferase (MNXR19006_i), EC 2.7.2.-
   H(+) + LysW-gamma-L-alpha-aminoadipate + ATP <=> LysW-gamma-L-alpha-aminoadipyl 6-phosphate + ADP  (intracellular)
   Genes: STK_RS01075

12. N-Succinyl-LL-2,6-diaminoheptanedioate amidohydrolase (MNXR4792_i), EC 3.5.1.18
   succinate(2-) + (2S,6S)-2,6-diaminopimelic acid dizwitterion <=> N-(3-carboxylatopropionyl)-LL-2,6-diaminopimelate(2-) + H2O  (intracellular)
   Genes: STK_RS08535 or STK_RS13975

13. 2-Hydroxybutane-1,2,4-tricarboxylate hydro-lyase (MNXR3441_i), EC 4.2.1.114, 4.2.1.36, 4.2.1.79
   H2O + but-1-ene-1,2,4-tricarboxylate <=> (2R)-homocitrate  (intracellular)
   Genes: acnA